One subsystem of 626937.26 (emmamglass/ProbioticsAndWomensHealth), a genome-scale metabolic model of Christensenella minuta: 3 reactions and 5 genes.
The model file names no subsystems; reactions are grouped by the subsystem or pathway that their identifiers have in BiGG, VMH, KEGG or MetaCyc, so a group may be only a fragment of its pathway.
Identifiers like tma:TM0920 are KEGG genes, often of other species, which seem to stand in for this genome's matching genes.

- 2-Phenyl-1,3-propanediol monocarbamate + NAD <=> 3-Carbamoyl-2-phenylpropionaldehyde + NADH + H+ in the cytosol. 2-phenyl-1,3-propanediol monocarbamate:NAD+ oxidoreductase (EC 1.1.1.1), encoded by tma:TM0920 or bfr:BF1290 or asac:ATHSA_1473 or rho:RHOM_16595 or abut:Ami103574_05030.
- 4-Hydroxy-5-phenyltetrahydro-1,3-oxazin-2-one + NAD => 5-Phenyl-1,3-oxazinane-2,4-dione + NADH + H+ in the cytosol. 4-hydroxy-5-phenyltetrahydro-1,3-oxazin-2-one:NAD+ oxidoreductase (EC 1.1.1.1), encoded by tma:TM0920 or bfr:BF1290 or asac:ATHSA_1473 or rho:RHOM_16595 or abut:Ami103574_05030.
- Aldophosphamide + NADH + H+ <=> Alcophosphamide + NAD in the cytosol. alcophosphamide:NAD+ oxidoreductase (EC 1.1.1.1), encoded by tma:TM0920 or bfr:BF1290 or asac:ATHSA_1473 or rho:RHOM_16595 or abut:Ami103574_05030.

Subsystem: Drug metabolism - cytochrome P450